Pentose phosphate pathway in an organism or community that the file does not name
Subsystem of SRR9220361.asm1 (Gibbons-Lab/2021_microbiome_course_data), a genome-scale metabolic model of an organism or community that the file does not name. It holds 14 reactions and 18 genes.
The model file names no subsystems; reactions are grouped by the subsystem or pathway that their identifiers have in BiGG, VMH, KEGG or MetaCyc, so a group may be only a fragment of its pathway.

1. 2-dehydro-3-deoxy-phosphogluconate aldolase, EC 4.1.2.14, 4.1.2.55
   2-Dehydro-3-deoxy-D-gluconate 6-phosphate -> Glyceraldehyde 3-phosphate + Pyruvate  (cytosol)
   Genes: k141_26_27 or k141_62_65

2. Transketolase, EC 2.2.1.1
   Alpha-D-Ribose 5-phosphate + D-Xylulose 5-phosphate <-> Glyceraldehyde 3-phosphate + Sedoheptulose 7-phosphate  (cytosol)
   Genes: k141_23_19

3. Transketolase, EC 2.2.1.1
   D-Erythrose 4-phosphate + D-Xylulose 5-phosphate <-> D-Fructose 6-phosphate + Glyceraldehyde 3-phosphate  (cytosol)
   Genes: k141_23_19

4. Phosphofructokinase (s7p), EC 2.7.1.11
   ATP + Sedoheptulose 7-phosphate -> ADP + H+ + Sedoheptulose 1,7-bisphosphate  (cytosol)
   Genes: k141_19_2

5. Sedoheptulose 1,7-bisphosphate D-glyceraldehyde-3-phosphate-lyase, EC 4.1.2.13
   Sedoheptulose 1,7-bisphosphate <-> Dihydroxyacetone phosphate + D-Erythrose 4-phosphate  (cytosol)
   Genes: k141_16_1 or k141_21_6 or k141_77_20

6. Sedoheptulose-bisphosphatase, EC 3.1.3.11, 3.1.3.37
   H2O + Sedoheptulose 1,7-bisphosphate -> Phosphate + Sedoheptulose 7-phosphate  (cytosol)
   Genes: k141_95_44

7. Glucose 6-phosphate dehydrogenase, EC 1.1.1.363, 1.1.1.49
   D-Glucose 6-phosphate + Nicotinamide adenine dinucleotide phosphate <-> 6-phospho-D-glucono-1,5-lactone + H+ + Nicotinamide adenine dinucleotide phosphate - reduced  (cytosol)
   Genes: k141_137_25

8. 6-phosphogluconolactonase, EC 3.1.1.31
   6-phospho-D-glucono-1,5-lactone + H2O -> 6-Phospho-D-gluconate + H+  (cytosol)
   Genes: k141_137_25 or k141_194_66 or k141_206_21

9. Phosphogluconate dehydrogenase, EC 1.1.1.351, 1.1.1.44
   6-Phospho-D-gluconate + Nicotinamide adenine dinucleotide phosphate -> CO2 + Nicotinamide adenine dinucleotide phosphate - reduced + D-Ribulose 5-phosphate  (cytosol)
   Genes: k141_111_4

10. Ribulose 5-phosphate 3-epimerase, EC 5.1.3.1
   D-Ribulose 5-phosphate <-> D-Xylulose 5-phosphate  (cytosol)
   Genes: k141_0_11 or k141_0_23 or k141_69_7

11. Ribose-5-phosphate isomerase, EC 5.3.1.6
   Alpha-D-Ribose 5-phosphate <-> D-Ribulose 5-phosphate  (cytosol)
   Genes: k141_16_11

12. Glucose 6 phosphate isomerase, EC 5.1.3.15, 5.3.1.9
   D-Glucose 6-phosphate <-> Beta D glucose 6 phosphate  (cytosol)
   Genes: k141_148_1

13. Beta-D-Glucose-6-phosphate NADP+ 1-oxoreductase, EC 1.1.1.363, 1.1.1.49
   Beta D glucose 6 phosphate + Nicotinamide adenine dinucleotide phosphate -> 6-phospho-D-glucono-1,5-lactone + H+ + Nicotinamide adenine dinucleotide phosphate - reduced  (cytosol)
   Genes: k141_137_25

14. PPM2_2
   2-deoxy-alpha-D-ribose 1-phosphate -> 2-Deoxy-D-ribose 5-phosphate + 2 H+  (cytosol)
   Genes: k141_16_16